Methylglyoxal Metabolism in an organism or community that the file does not name
Subsystem of universe_cyanobacteria (cdanielmachado/carveme), a genome-scale metabolic model of an organism or community that the file does not name. It holds 9 reactions.
The model file names no subsystems; reactions are grouped by the subsystem or pathway that their identifiers have in BiGG, VMH, KEGG or MetaCyc, so a group may be only a fragment of its pathway.

reaction | equation | compartment | EC | gene rule | PMID
AACTOOR: Aminoacetone:oxygen oxidoreductase(deaminating)(flavin-containing) | Aminoacetone + H2O + O2 -> Hydrogen peroxide + Methylglyoxal + Ammonium | cytosol | 1.4.3.21, 1.4.3.4, 1.4.3.6 | - | -
ALR2: Aldose reductase (methylglyoxal) | H+ + Methylglyoxal + NADPH -> Acetol cytosol + NADP+ | cytosol | 1.1.1, 1.1.1.- | - | -
GLYOX3: Glyoxalase III | H2O + Methylglyoxal -> H+ + D-Lactate | cytosol | 4.2.1.130 | - | -
LALDO2x: D-Lactaldehyde:NAD+ 1-oxidoreductase | H+ + Methylglyoxal + NADH -> D-Lactaldehyde + NAD+ | cytosol | 1.1.1.78, 1.1.1.79 | - | -
LCARR: Lacaldehyde reductase (R-propane-1,2-diol forming) | H+ + D-Lactaldehyde + NADH <-> (R)-Propane-1,2-diol + NAD+ | cytosol | 1.1.1.77 | - | -
LALDO3: L-Lactaldehyde:NADP+ 1-oxidoreductase | H+ + Methylglyoxal + NADPH -> L-Lactaldehyde + NADP+ | cytosol | 1.1.1.283, 1.2.1.49 | - | -
LGTHL: Lactoylglutathione lyase | Reduced glutathione + Methylglyoxal -> (R)-S-Lactoylglutathione | cytosol | 4.4.1.5 | - | -
GLYOX: Hydroxyacylglutathione hydrolase | H2O + (R)-S-Lactoylglutathione -> Reduced glutathione + H+ + D-Lactate | cytosol | 3.1.2.6 | - | -
MGSA: Methylglyoxal synthase | Dihydroxyacetone phosphate -> Methylglyoxal + Phosphate | cytosol | 4.2.3.3 | - | -